AGORA2 Cutibacterium acnes HL053PA1: Squalene and cholesterol synthesis
Organism: Cutibacterium acnes HL053PA1
4 reactions and 6 genes.

- (R)-5-Diphosphomevalonate + ATP → ADP + Carbon dioxide + Isopentenyl diphosphate + hydrogenphosphate in the cytosol. Diphosphomevalonate Decarboxylase, Cytosol, encoded by WP_002519989.1.
- Isopentenyl diphosphate ⇌ Dimethylallyl diphosphate in the cytosol. Isopentenyl-Diphosphate D-Isomerase (EC 5.3.3.2), encoded by HMPREF9564_RS09295 or WP_002516279.1.
- Farnesyl diphosphate ⇌ alpha-Farnesene + Diphosphate in the cytosol. (2E,6E)-farnesyl-diphosphate diphosphate-lyase(alpha-farnesene-forming), encoded by HMPREF9564_RS01730 or WP_002520534.1.
- ATP + (R)-mevalonate → (R)-5-phosphonatomevalonate(3-) + ADP + proton in the cytosol. Mevalonate Kinase (ATP) Cytosol, encoded by HMPREF9564_RS12090.